Organism: Rattus norvegicus
Category: Metabolic

Description
A triglyceride (TG, triacylglycerol, TAG, or triacylglyceride) is an ester derived from glycerol and three fatty acids. Triglycerides are the main constituents of body fat in humans and other animals, as well as vegetable fat. They are also present in the blood to enable the bidirectional transference of adipose fat and blood glucose from the liver, and are a major component of human skin oils (Wikipedia). De novo biosynthesis of triglycerides is also known as the phosphatidic acid pathway, and it is mainly associated with the liver and adipose tissue. All membrane-localized enzymes are coloured dark green in the image. First, dihydroxyacetone phosphate (or glycerone phosphate) from glycolysis is used by the cytosolic enzyme glycerol-3-phosphate dehydrogenase [NAD(+)] to synthesize sn-glycerol 3-phosphate. Second, the mitochondrial outer membrane enzyme glycerol-3-phosphate acyltransferase esterifies an acyl-group to the sn-1 position of sn-glycerol 3-phosphate to form 1-acyl-sn-glycerol 3-phosphate (lysophosphatidic acid or LPA). The next three steps are localized to the endoplasmic reticulum membrane. The enzyme 1-acyl-sn-glycerol-3-phosphate acyltransferase converts LPA into phosphatidic acid (1,2-diacyl-sn-glycerol 3-phosphate) by esterifying an acyl-group to the sn-2 position of the glycerol backbone. Next, magnesium-dependent phosphatidate phosphatase catalyzes the conversion of phosphatidic acid into diacylglycerol. Last, the enzyme diacylglycerol O-acyltransferase synthesizes triacylglycerol from diacylglycerol and a fatty acyl-CoA.

Reactions
1. NADH + Dihydroxyacetone phosphate + Hydrogen Ion => NAD + Glycerol 3-phosphate; catalysed by Glycerol-3-phosphate dehydrogenase [NAD(+)], cytoplasmic (Gpd1l)
2. Pentadecanoyl-CoA + Glycerol 3-phosphate => Coenzyme A + LPA(15:0/0:0); catalysed by Glycerol-3-phosphate acyltransferase 2, mitochondrial (Gpat2)
3. Transport: LPA(15:0/0:0) [Mitochondrial Outer Membrane] => LPA(15:0/0:0) [Endoplasmic Reticulum Membrane]
4. Palmityl-CoA + LPA(15:0/0:0) => Coenzyme A + PA(15:0/16:0); catalysed by 1-acylglycerol-3-phosphate O-acyltransferase 1
5. Water + PA(15:0/16:0) => DG(15:0/16:0/0:0) + Phosphate; catalysed by Lipin 2
6. Tetracosanoyl-CoA + DG(15:0/16:0/0:0) => Coenzyme A + TG(15:0/16:0/24:0); catalysed by Diacylglycerol O-acyltransferase (Dgat1)

Linked pathways
Glycolysis via Dihydroxyacetone phosphate

Proteins
Glycerol-3-phosphate dehydrogenase [NAD(+)] (Gpd1l, D3ZAP9); Glycerol-3-phosphate acyltransferase 2, mitochondrial (Gpat2, D3ZI76); 1-acylglycerol-3-phosphate O-acyltransferase 1; Lipin 2; Diacylglycerol O-acyltransferase 1 (Dgat1, Q9ERM3)

Metabolites
Coenzyme A; DG(15:0/16:0/0:0); Dihydroxyacetone phosphate; Glycerol 3-phosphate; Hydrogen Ion; LPA(15:0/0:0); NAD; NADH; PA(15:0/16:0); Palmityl-CoA; Pentadecanoyl-CoA; Phosphate; TG(15:0/16:0/24:0); Tetracosanoyl-CoA; Water

Pathway: De Novo Triacylglycerol Biosynthesis TG(15:0/16:0/24:0) (SMP0088807, PW089826)